S. aureus iSB619 (desmondlun/MOST): Glycerolipid Metabolism
Organism: Staphylococcus aureus subsp. aureus N315
10 reactions and 9 genes.

1. Glycerophosphodiester phosphodiesterase (Glycerophosphocholine), EC 3.1.4.46
   sn-Glycero-3-phosphocholine + H2O -> Choline + Glycerol 3-phosphate + H+  (model)
   Genes: SA0036 or SA0820 or SA1542 or SA0969 or SA0220

2. glycerol-3-phosphate cytidylyltransferase, EC 2.7.7.39
   CTP + Glycerol 3-phosphate + H+ -> CDPglycerol + Diphosphate  (model)
   Genes: SA0597

3. glycerol-3-phosphate dehydrogenase (menaquinone-8), EC 1.1.99.5
   Glycerol 3-phosphate + Menaquinone 8 -> Dihydroxyacetone phosphate + Menaquinol 8  (model)
   Genes: SA1142

4. alkaline phosphatase, EC 3.1.3.1
   Dihydroxyacetone phosphate + H2O -> Dihydroxyacetone + Phosphate  (model)
   Genes: SA2420

5. glycerol-3-phosphate dehydrogenase (demethylmenaquinone-8), EC 1.1.99.5
   2-Demethylmenaquinone 8 + Glycerol 3-phosphate -> 2-Demethylmenaquinol 8 + Dihydroxyacetone phosphate  (model)
   Genes: SA1142

6. Glycerophosphodiester phosphodiesterase (Glycerophosphoethanolamine), EC 3.1.4.46
   sn-Glycero-3-phosphoethanolamine + H2O -> Ethanolamine + Glycerol 3-phosphate + H+  (model)
   Genes: SA0036 or SA0820 or SA1542 or SA0969 or SA0220

7. Glycerophosphodiester phosphodiesterase (Glycerophosphoserine), EC 3.1.4.46
   Glycerophosphoserine + H2O -> Glycerol 3-phosphate + H+ + L-Serine  (model)
   Genes: SA0036 or SA0820 or SA1542 or SA0969 or SA0220

8. Glycerophosphodiester phosphodiesterase (Glycerophosphoglycerol), EC 3.1.4.46
   Glycerophosphoglycerol + H2O -> Glycerol + Glycerol 3-phosphate + H+  (model)
   Genes: SA0036 or SA0820 or SA1542 or SA0969 or SA0220

9. glycerol kinase (reversible), EC 2.7.1.30
   ATP + Glycerol -> ADP + Glycerol 3-phosphate + H+  (model)
   Genes: SA1141

10. Glycerophosphodiester phosphodiesterase (Glycerophosphoinositol), EC 3.1.4.46
   sn-Glycero-3-phospho-1-inositol + H2O -> Glycerol 3-phosphate + H+ + myo-Inositol  (model)
   Genes: SA0036 or SA0820 or SA1542 or SA0969 or SA0220